# Cardiolipin Biosynthesis CL(10:0/20:0/20:1(11Z)/22:0) (PW005819)

Organism: Saccharomyces cerevisiae S288C
Source: YMDB

## Proteins
Probable 1-acyl-sn-glycerol-3-phosphate acyltransferase (SLC1, YDL052C, P33333); Glycerol-3-phosphate O-acyltransferase 1 (GPT1, YBL011W, P32784); Glycerol-3-phosphate O-acyltransferase 2 (GPT2, YKR067W, P36148); Lysophospholipid acyltransferase (ALE1, YOR175C, Q08548); CDP-diacylglycerol--glycerol-3-phosphate 3-phosphatidyltransferase (PGS1, YCL004W, P25578); Phosphatidate cytidylyltransferase (CDS1, YBR029C, P38221); Cardiolipin synthase (CRD1, YDL142C, Q07560); Lipase 5 (TGL5, YOR081C, Q12043); Lipase 4 (TGL4, YKR089C, P36165); Phosphatidylglycerophosphatase GEP4, mitochondrial (GEP4, YHR100C, P38812); Taz1p (N1NWI7); Cld1p (N1P9W4); Mitochondrial distribution and morphology protein 35 (MDM35, YKL053C-A, O60200); Mitochondrial distribution and morphology protein 10 (MDM10, YAL010C, P18409); Maintenance of mitochondrial morphology protein 1 (MMM1, YLL006W, P41800); Mitochondrial distribution and morphology protein 34 (MDM34, YGL219C, P53083); Phosphatidate cytidylyltransferase, mitochondrial (TAM41, YGR046W, P53230); Protein UPS1, mitochondrial (UPS1, YLR193C, Q05776); Lysophosphatidic acid:oleoyl-CoA acyltransferase 1 (LOA1, YPR139C, Q06508); Mitochondrial distribution and morphology protein 12 (MDM12, YOL009C, Q92328)

## Metabolites
Coenzyme A; Glycerol 3-phosphate; Pyrophosphate; LPA(16:0/0:0); Cytidine triphosphate; Palmityl-CoA; Dihydroxyacetone phosphate; Cytidine monophosphate; NADPH; NADP; hexadec-2-enoyl-CoA; palmitoyl-CoA; hydron; water; phosphate; PA(16:0/16:1(9Z)); CL(10:0/20:0/20:1(11Z)/22:0); 1-MLCL(0:0/16:0/16:0/16:0); 2-MLCL(16:0/16:0/16:0/0:0); CDP-DG(10:0/20:0); CDP-DG(20:1(11Z)/22:0); PA(10:0/20:0); PGP(10:0/20:0); PG(10:0/20:0); Glycerone phosphate

## Reactions of these enzymes among the pathway's metabolites
1. PA(10:0/20:0) + Hydrogen Ion + Cytidine triphosphate => Pyrophosphate + CDP-DG(10:0/20:0); enzyme: Phosphatidate cytidylyltransferase (CDS1), Phosphatidate cytidylyltransferase, mitochondrial (TAM41)
2. CDP-DG(10:0/20:0) + Glycerol 3-phosphate => PGP(10:0/20:0) + Hydrogen Ion + Cytidine monophosphate; enzyme: CDP-diacylglycerol--glycerol-3-phosphate 3-phosphatidyltransferase (PGS1)
3. PGP(10:0/20:0) + Water => Phosphate + PG(10:0/20:0); enzyme: Phosphatidylglycerophosphatase GEP4, mitochondrial (GEP4)
4. PG(10:0/20:0) + CDP-DG(20:1(11Z)/22:0) => Cytidine monophosphate + Hydrogen Ion + CL(10:0/20:0/20:1(11Z)/22:0); enzyme: Cardiolipin synthase (CRD1)
5. CL(10:0/20:0/20:1(11Z)/22:0) => 1-MLCL(0:0/16:0/16:0/16:0); enzyme: Cld1p (N1P9W4)
6. 2-MLCL(16:0/16:0/16:0/0:0) => CL(10:0/20:0/20:1(11Z)/22:0); enzyme: Taz1p (N1NWI7)